SRR9220580.asm1 (Gibbons-Lab/2021_microbiome_course_data): genome-scale metabolic model of an organism or community that the file does not name
File SRR9220580.asm1.xml.gz in the GitHub repository Gibbons-Lab/2021_microbiome_course_data.
Description: This model was built with CarveMe version 1.5.1

The model has 4078 reactions, 2251 metabolites and 1623 genes. Metabolites by compartment: cytosol 1308, periplasm 479, extracellular space 464.
The model file names no subsystems; reactions are grouped by the subsystem or pathway that their identifiers have in BiGG, VMH, KEGG or MetaCyc, so a group may be only a fragment of its pathway.

Subsystems (reactions, genes):
- Exchange and demand reactions: 459, 0
- Transport, Inner Membrane: 405, 334
- Transport, Outer Membrane Porin: 287, 13
- Transport: 231, 254
- Alternate Carbon Metabolism: 212, 262
- Cofactor and Prosthetic Group Biosynthesis: 165, 187
- Glycerophospholipid metabolism: 162, 29
- Nucleotide Salvage Pathway: 151, 128
- Fatty Acid Metabolism: 141, 18
- Inorganic Ion Transport and Metabolism: 111, 110
- PHAs Metabolism: 96, 4
- Transport, Outer Membrane: 92, 27
- Transport, extracellular: 65, 77
- Oxidative Phosphorylation: 60, 119
- Arginine and proline metabolism: 58, 55
- Membrane Lipid Metabolism: 57, 25
- Reactions with no subsystem: 56, 50
- Cell Envelope Biosynthesis: 53, 40
- Nucleotide Metabolism: 48, 20
- Amino Acid Metabolism: 45, 20
- Murein Recycling: 38, 46
- Glycolysis / Gluconeogenesis: 32, 60
- Purine and Pyrimidine Biosynthesis: 31, 35
- Methionine Metabolism: 30, 29
- Nitrogen metabolism: 29, 36
- Tyrosine, Tryptophan, and Phenylalanine Metabolism: 25, 37
- Valine, leucine, and isoleucine metabolism: 24, 32
- Transport, ABC system: 23, 27
- Cofactor and Prosthetic Group Metabolism: 22, 28
- Alternate Carbon and Nitrogen source, Amines and Polyamines Metabolism: 21, 14
- Cysteine Metabolism: 20, 38
- Pyruvate metabolism: 20, 44
- Amino acids and related molecules: 20, 20
- Citric Acid Cycle: 19, 42
- Transport, solvent extrusion: 19, 11
- Carbohydrates and related molecules: 18, 16
- Threonine and Lysine Metabolism: 18, 31
- Glycine and Serine Metabolism: 17, 30
- Butanoate metabolism: 17, 24
- Folate Metabolism: 17, 23
- Murein Biosynthesis: 16, 20
- Histidine metabolism: 15, 14
- Pentose phosphate pathway: 15, 26
- Alternate Carbon and Nitrogen source, Dipeptide Metabolism: 14, 2
- Starch and sucrose metabolism: 14, 15
- ATP-driven transport: 13, 17
- Valine, leucine and isoleucine degradation: 12, 19
- 4 hydroxyphenylacetate catabolism: 11, 9
- Energy Production and Conversion: 11, 9
- Purine metabolism: 11, 10
- Alanine and Aspartate Metabolism: 11, 20
- Lysine metabolism: 11, 11
- Iron uptake and metabolism: 11, 8
- Xenobiotic tolerance: 11, 4
- Carbohydrate Metabolism: 10, 8
- Lipids: 10, 12
- Alternate Carbon and Nitrogen source, D Amino acids Metabolism: 9, 2
- Aromatic Compounds Degradation, Toluene Pathway: 9, 1
- Fructose and mannose metabolism: 9, 14
- Pyrimidine metabolism: 9, 8
- Glutamate metabolism: 9, 21
- Central Metabolism: 8, 12
- Aromatic Compounds Degradation, B Ketoadipate pathway: 8, 9
- Methylglyoxal Metabolism: 8, 18
- Fatty Acid Degradation: 8, 10
- Vitamins and Cofactor Biosynthesis: 8, 6
- Lipid Metabolism: 8, 7
- Phenylalanine, tyrosine and tryptophan biosynthesis: 8, 8
- Glycine, serine and threonine metabolism: 8, 14
- Aromatic Compound degradation: 8, 8
- Secondary transporters: 8, 10
- Phosphate and sulfur: 8, 3
- Anaplerotic Reactions: 8, 11
- Metabolite Repair: 8, 2
- Alternate Carbon, Levulinate Metabolism: 7, 2
- Lysine biosynthesis: 7, 5
- Nucleotides: 7, 7
- Energy Metabolism: 7, 15
- Fatty acid activation: 7, 7
- Glyoxylate Metabolism: 6, 12
- Aromatic Compounds Degradation, Nicotinic acid pathway: 6, 2
- Heavy Metal Tolerance: 6, 3
- Terpenoid backbone biosynthesis: 6, 4
- NAD Metabolism: 6, 7
- Polyprenyl Metabolism: 6, 4
- Aromatic Acid Breakdown: 5, 10
- Nucleotides and nucleic acids: 5, 5
- Propanoate metabolism: 5, 4
- Redox Metabolism: 5, 9
- Tryptophan metabolism: 5, 10
- Sulfur metabolism: 5, 5
- Alternate Carbon and Nitrogen source, Nucleotide Metabolism: 5, 2
- PEP-dependent transporter: 5, 15
- Membrane bioenergetics: 5, 16
- Glyoxylate and dicarboxylate metabolism: 5, 12
- Folate biosynthesis: 5, 5
- Pyrimidine catabolism: 5, 3
- Tyrosine metabolism: 5, 3
- Glycolysis: 4, 3
- Selenoamino acid metabolism: 4, 6
- Transport of unknown mechanism: 4, 1
- TCA cycle: 4, 7
- Galactose metabolism: 4, 3
- Sterol Biosynthesis: 4, 1
- Fatty acid synthesis: 4, 8
- Xylan Metabolism: 4, 1
- Phenylalanine metabolism: 4, 9
- Riboflavin metabolism: 3, 8
- Phosphonate and phosphinate metabolism: 3, 1
- Thiamine metabolism: 3, 2
- Purine metabolism (De novo): 3, 4
- Glycerolipid metabolism: 3, 11
- Vitamin B12 and protoheme metabolism: 3, 2
- Other Amino Acid Metabolism: 3, 4
- Nicotinate and nicotinamide metabolism: 3, 2
- Cell Envelope Biosynthesis, Cellulose Metabolism: 3, 5
- Lysine degradation: 3, 4
- One carbon pool by folate: 3, 5
- Oxidoreduction of electron transfer metabolites: 3, 5
- Alternate Carbon source: 3, 5
- Glutathione metabolism: 3, 4
- Respiratory chain: 3, 11
- Inorganic polyphosphates metabolism: 3, 2
- Channel-type facilitator: 3, 10
- Cell Wall/Membrane/Envelope Metabolism: 3, 3
- Inositol phosphate metabolism: 3, 3
- Alternate Carbon: 2, 2
- Pantothenate and CoA biosynthesis: 2, 2
- Ubiquinone and other terpenoid-quinone biosynthesis: 2, 2
- Benzoate degradation: 2, 2
- penicillin breakdown: 2, 4
- Coenzymes and prosthetic groups: 2, 2
- Stickland Reaction: 2, 2
- beta-Alanine metabolism: 2, 2
- Alternate Carbon and Nitrogen source, Ectoine Metabolism: 2, 2
- ROS Detoxification: 2, 4
- Glycerolipid Synthesis: 2, 2
- Sulfite metabolism: 2, 4
- Aromatic Compounds Degradation, Phenylacetyl CoA Catabolom: 2, 1
- Phenylacetyl-CoA pathway: 2, 5
- Putative Transporters: 2, 2
- Glucan Metabolism: 2, 1
- Mannitol Metabolism: 2, 1
- Nitrite metabolism: 2, 2
- Biomass and maintenance functions: 2, 2
- Gluconeogenesis: 2, 4
- Vitamin B6 metabolism: 2, 3
- Aminosugar metabolism: 2, 3
- Alanine, aspartate and glutamate metabolism: 1, 2
- Urea cycle and metabolism of amino groups: 1, 2
- Cofactor and Prosthetic Group Biosynthesis, Thiamine Metabolism: 1, 0
- PHB byosynthesis: 1, 1
- Aminosugars metabolism: 1, 1
- Amino acid metabolism: Valine, Leucine and Isoleucine biosynthesis: 1, 3
- Alternate Carbon, Butanediol Metabolism: 1, 2
- Vitamins & Cofactor Biosynthesis: 1, 0
- IMP Biosynthesis: 1, 2
- Ubiquinone Biosynthesis: 1, 1
- Cofactor and Prosthetic Group Biosynthesis, Pantothenate and CoA Biosynthesis: 1, 1
- Urea cycle/amino group metabolism: 1, 1
- ARG transport: 1, 1
- Other function: 1, 1
- Carbon metabolism: 1, 2
- UTP/CTP de novo Synthesis: 1, 1
- Methionine Salvage: 1, 0
- Methane metabolism: 1, 10
- Photosynthesis: 1, 2
- Cholesterol metabolism: 1, 3
- Calvin cycle/Pentose phosphate pathway: 1, 1
- Hydrogen production: 1, 2
- Teichoic acid biosynthesis: 1, 1
- Citrate cycle (TCA cycle): 1, 1
- Fatty acid elongation: 1, 7
- Laminarine Metabolism: 1, 1
- Membrane Metabolism: 1, 2
- Cofactor and Prosthetic Group Biosynthesis, Terpenoid backbone biosynthesis: 1, 1
- 1 2 Propanediol Catabolism: 1, 2
- Inositol Metabolism: 1, 1
- Cofactor biosynthesis: Folate biosynthesis: 1, 1
- Other: 1, 0
- NO3 transport: 1, 2
- Porphyrin and chlorophyll metabolism: 1, 1
- Pyruvate metabolism/TCA Reactions: 1, 1
- Glyoxylate Biosynthesis: 1, 0
- Aromatic Compounds Degradation, Homogentisate pathway: 1, 0
- Phosphonate and phosphate metabolism: 1, 2
- CoA Biosynthesis: 1, 1
- Translation: 1, 2
- Raffinose Metabolism: 1, 1
- siderophore biosynthesis: 1, 1
- superoxide radicals degradation: 1, 1
- FUM transport: 1, 1
- Sulfur Cysteine and methionine metabolism: 1, 1
- UREA CYCLE: 1, 1

Biomass reaction Biomass reaction: 0.000223 10-Formyltetrahydrofolate + 0.513689 L-Alanine + 0.000223 S-Adenosyl-L-methionine + 0.295792 L-Arginine + 0.241055 L-Asparagine + 0.241055 L-Aspartate + 54.1248 ATP + 0.005205 Calcium + 0.005205 Chloride + 0.000576 Coenzyme A + 0.0001 Co2+ + 0.133508 CTP + 0.000709 Copper + 0.09158 L-Cysteine + 0.026166 DATP + 0.027017 DCTP + 0.027017 DGTP + 0.026166 DTTP + 0.000223 Flavin adenine dinucleotide oxidized + 0.006715 Fe2+ + 0.007808 Iron (Fe3+) + 0.26316 L-Glutamine + 0.26316 L-Glutamate + 0.612638 Glycine + 0.215096 GTP + 48.6015 H2O + 0.094738 L-Histidine + 0.290529 L-Isoleucine + 0.195193 Potassium + 0.450531 L-Leucine + 0.343161 L-Lysine + 0.153686 L-Methionine + 0.008675 Magnesium + 0.000223 5,10-Methylenetetrahydrofolate + 0.000691 Manganese + 0.0001 Menaquinol 8 + 0.001831 Nicotinamide adenine dinucleotide + 0.000447 Nicotinamide adenine dinucleotide phosphate + 0.185265 L-Phenylalanine + 0.221055 L-Proline + 0.000223 Pyridoxal 5'-phosphate + 0.000223 Riboflavin C17H20N4O6 + 0.215792 L-Serine + 0.004338 Sulfate + 0.000223 5,6,7,8-Tetrahydrofolate + 0.000223 Thiamine diphosphate + 0.253687 L-Threonine + 0.056843 L-Tryptophan + 0.137896 L-Tyrosine + 0.1 Undecaprenyl-diphospho-N-acetylmuramoyl-(N-acetylglucosamine)-L-ala-D-glu-meso-2,6-diaminopimeloyl-D-ala-D-ala + 0.144104 UTP + 0.423162 L-Valine + 0.000341 Zinc => 53.95 ADP + 53.95 H+ + 53.9457 Phosphate + 0.773903 Diphosphate